Xylan Metabolism in Blautia obeum ATCC 29174
Subsystem of EMBL GEMs Blautia obeum ATCC 29174, a genome-scale metabolic model of Blautia obeum ATCC 29174. It holds 4 reactions and 1 gene.
The model file names no subsystems; reactions are grouped by the subsystem or pathway that their identifiers have in BiGG, VMH, KEGG or MetaCyc, so a group may be only a fragment of its pathway.

1. Alpha-glucuronidase, de-branching xylan (GLCURS1)
   H2O + Xylan (4 backbone units, 1 glcur side chain) <=> D-Glucuronate + Xylotetraose  (cytosol)

2. Exo-xylosidase (XYLOS1)
   3 H2O + Xylotetraose <=> 4 D-Xylose  (cytosol)
   Genes: NQ503_RS15755 [WP_044925161_1]

3. Exo-xylosidase (XYLOS2)
   2 H2O + Xylotriose <=> 3 D-Xylose  (cytosol)
   Genes: NQ503_RS15755 [WP_044925161_1]

4. Exo-xylosidase (XYLOS3)
   H2O + Xylobiose <=> 2 D-Xylose  (cytosol)
   Genes: NQ503_RS15755 [WP_044925161_1]